KBase model GCF_000092245.1: Thiamine metabolism
Organism: Arcobacter nitrofigilis DSM 7299
5 reactions and 4 genes.
The model file names no subsystems; reactions are grouped by the subsystem or pathway that their identifiers have in BiGG, VMH, KEGG or MetaCyc, so a group may be only a fragment of its pathway.

1. ATP:4-amino-5-hydroxymethyl-2-methylpyrimidine 5-phosphotransferase, EC 2.7.1.49
   ATP + Toxopyrimidine <-> ADP + H+ + 4-Amino-5-phosphomethyl-2-methylpyrimidine  (cytosol)
   Genes: ARNIT_RS01940

2. ATP:4-amino-2-methyl-5-phosphomethylpyrimidine phosphotransferase, EC 2.7.4.7
   ATP + H+ + 4-Amino-5-phosphomethyl-2-methylpyrimidine <-> ADP + 4-Amino-2-methyl-5-diphosphomethylpyrimidine  (cytosol)
   Genes: ARNIT_RS01940

3. 2-methyl-4-amino-5-hydroxymethylpyrimidine-diphosphate:4-methyl-5-(2-phosphoethyl)-thiazole 2-methyl-4-aminopyridine-5-methenyltransferase, EC 2.5.1.3
   4-Methyl-5--2-phosphoethyl-thiazole + 4-Amino-2-methyl-5-diphosphomethylpyrimidine <-> PPi + Thiamine phosphate  (cytosol)
   Genes: ARNIT_RS03510

4. ATP:thiamin-phosphate phosphotransferase, EC 2.7.4.16
   ATP + H+ + Thiamine phosphate <-> ADP + TPP  (cytosol)
   Genes: ARNIT_RS05395

5. 1-Deoxy-D-xylulose-5-phosphate pyruvate-lyase (carboxylating), EC 2.2.1.7
   Pyruvate + H+ + Glyceraldehyde3-phosphate -> CO2 + 1-deoxy-D-xylulose5-phosphate  (cytosol)
   Genes: ARNIT_RS02160

Genes: ARNIT_RS03510, ARNIT_RS01940, ARNIT_RS02160, ARNIT_RS05395